De Novo Triacylglycerol Biosynthesis TG(20:3(5Z,8Z,11Z)/20:3(5Z,8Z,11Z)/20:4(5Z,8Z,11Z,14Z)) (SMP0076593, PW077609)

Organism: Bos taurus
Category: Metabolic

Description
A triglyceride (TG, triacylglycerol, TAG, or triacylglyceride) is an ester derived from glycerol and three fatty acids. Triglycerides are the main constituents of body fat in humans and other animals, as well as vegetable fat. They are also present in the blood to enable the bidirectional transference of adipose fat and blood glucose from the liver, and are a major component of human skin oils (Wikipedia). De novo biosynthesis of triglycerides is also known as the phosphatidic acid pathway, and it is mainly associated with the liver and adipose tissue. All membrane-localized enzymes are coloured dark green in the image. First, dihydroxyacetone phosphate (or glycerone phosphate) from glycolysis is used by the cytosolic enzyme glycerol-3-phosphate dehydrogenase [NAD(+)] to synthesize sn-glycerol 3-phosphate. Second, the mitochondrial outer membrane enzyme glycerol-3-phosphate acyltransferase esterifies an acyl-group to the sn-1 position of sn-glycerol 3-phosphate to form 1-acyl-sn-glycerol 3-phosphate (lysophosphatidic acid or LPA). The next three steps are localized to the endoplasmic reticulum membrane. The enzyme 1-acyl-sn-glycerol-3-phosphate acyltransferase converts LPA into phosphatidic acid (1,2-diacyl-sn-glycerol 3-phosphate) by esterifying an acyl-group to the sn-2 position of the glycerol backbone. Next, magnesium-dependent phosphatidate phosphatase catalyzes the conversion of phosphatidic acid into diacylglycerol. Last, the enzyme diacylglycerol O-acyltransferase synthesizes triacylglycerol from diacylglycerol and a fatty acyl-CoA.

Reactions and transport
1. NADH + Dihydroxyacetone phosphate + Hydrogen Ion => NAD + Glycerol 3-phosphate; enzyme: Glycerol-3-phosphate dehydrogenase [NAD(+)], cytoplasmic (GPD1)
2. Meadoyl-CoA + Glycerol 3-phosphate => Coenzyme A + LPA(20:3(5Z,8Z,11Z)/0:0); enzyme: Dihydroxyacetone phosphate acyltransferase (GNPAT)
3. Transport: LPA(20:3(5Z,8Z,11Z)/0:0) [Mitochondrial Outer Membrane] => LPA(20:3(5Z,8Z,11Z)/0:0) [Endoplasmic Reticulum Membrane]
4. Meadoyl-CoA + LPA(20:3(5Z,8Z,11Z)/0:0) => Coenzyme A + PA(20:3(5Z,8Z,11Z)/20:3(5Z,8Z,11Z)); enzyme: 1-acyl-sn-glycerol-3-phosphate acyltransferase alpha (AGPAT1)
5. Water + PA(20:3(5Z,8Z,11Z)/20:3(5Z,8Z,11Z)) => DG(20:3(5Z,8Z,11Z)/20:3(5Z,8Z,11Z)/0:0) + Phosphate; enzyme: Lipin 1 (LPIN1)
6. DG(20:3(5Z,8Z,11Z)/20:3(5Z,8Z,11Z)/0:0) + Arachidonyl-CoA => Coenzyme A + TG(20:3(5Z,8Z,11Z)/20:3(5Z,8Z,11Z)/20:4(5Z,8Z,11Z,14Z)); enzyme: Diacylglycerol O-acyltransferase 1 (DGAT1)

Linked pathways
Glycolysis via Dihydroxyacetone phosphate

Proteins
Glycerol-3-phosphate dehydrogenase [NAD(+)], cytoplasmic (GPD1, Q5EA88); Dihydroxyacetone phosphate acyltransferase (GNPAT, A4IF87); Lipin 1 (LPIN1, E1BPE8); Diacylglycerol O-acyltransferase 1 (DGAT1, Q8MK44); 1-acyl-sn-glycerol-3-phosphate acyltransferase alpha (AGPAT1, Q95JH2)

Metabolites
Arachidonyl-CoA; Coenzyme A; DG(20:3(5Z,8Z,11Z)/20:3(5Z,8Z,11Z)/0:0); Dihydroxyacetone phosphate; Glycerol 3-phosphate; Hydrogen Ion; LPA(20:3(5Z,8Z,11Z)/0:0); Meadoyl-CoA; NAD; NADH; PA(20:3(5Z,8Z,11Z)/20:3(5Z,8Z,11Z)); Phosphate; TG(20:3(5Z,8Z,11Z)/20:3(5Z,8Z,11Z)/20:4(5Z,8Z,11Z,14Z)); Water